Pathway: Glycolysis / Gluconeogenesis - Serratia plymuthica 4Rx13
KEGG pathway srl00010
Organism: Serratia plymuthica 4Rx13 (Prokaryotes > Bacteria > Enterobacteria > Serratia)
The steps and any description are KEGG's general ones. This genome's genes are matched to them by orthology.
Class: Metabolism > Carbohydrate metabolism

## Glycolysis (Embden-Meyerhof pathway), glucose => pyruvate (module M00001, complete in this genome)
1. alpha-D-Glucose => alpha-D-Glucose 6-phosphate. ATP + alpha-D-Glucose <=> ADP + alpha-D-Glucose 6-phosphate (R01786, EC 2.7.1.2). Catalysed by glucokinase: glk (SOD_c33220).
2. alpha-D-Glucose 6-phosphate <=> D-Fructose 6-phosphate (R13199, EC 5.3.1.9). Catalysed by glucose-6-phosphate isomerase: pgi (SOD_c42860).
3. D-Fructose 6-phosphate => D-Fructose 1,6-bisphosphate. ATP + D-Fructose 6-phosphate <=> ADP + D-Fructose 1,6-bisphosphate (R00756, EC 2.7.1.11). Catalysed by 6-phosphofructokinase 1: pfkA1 (SOD_c20880), pfkA (SOD_c46180).
4. D-Fructose 1,6-bisphosphate <=> Glycerone phosphate + D-Glyceraldehyde 3-phosphate (R01068, EC 4.1.2.13). Catalysed by fructose-bisphosphate aldolase, class II: gatY1 (SOD_c08840), gatY (SOD_c20850), fbaA (SOD_c39040); fructose-bisphosphate aldolase, class I: fbaB (SOD_c34900).
5. Glycerone phosphate <=> D-Glyceraldehyde 3-phosphate. D-Glyceraldehyde 3-phosphate <=> Glycerone phosphate (R01015, EC 5.3.1.1). Catalysed by triosephosphate isomerase (TIM): tpiA (SOD_c46160).
6. D-Glyceraldehyde 3-phosphate <=> 3-Phospho-D-glyceroyl phosphate. D-Glyceraldehyde 3-phosphate + Orthophosphate + NAD+ <=> 3-Phospho-D-glyceroyl phosphate + NADH + H+ (R01061, EC 1.2.1.12). Catalysed by glyceraldehyde 3-phosphate dehydrogenase (phosphorylating): gapA (SOD_c25690), gap1 (SOD_c29380).
7. 3-Phospho-D-glyceroyl phosphate <=> 3-Phospho-D-glycerate. ATP + 3-Phospho-D-glycerate <=> ADP + 3-Phospho-D-glyceroyl phosphate (R01512, EC 2.7.2.3). Catalysed by phosphoglycerate kinase: pgk (SOD_c39050).
8. 3-Phospho-D-glycerate <=> 2-Phospho-D-glycerate. 2-Phospho-D-glycerate <=> 3-Phospho-D-glycerate (R01518, EC 5.4.2.11, 5.4.2.12). Catalysed by 2,3-bisphosphoglycerate-dependent phosphoglycerate mutase: gpmA (SOD_c11630); 2,3-bisphosphoglycerate-independent phosphoglycerate mutase: gpmI (SOD_c46310); 2,3-bisphosphoglycerate-dependent phosphoglycerate mutase: gpmB (SOD_c05510).
9. 2-Phospho-D-glycerate <=> Phosphoenolpyruvate. 2-Phospho-D-glycerate <=> Phosphoenolpyruvate + H2O (R00658, EC 4.2.1.11). Catalysed by enolase 1/2/3: eno (SOD_c06690).
10. Phosphoenolpyruvate => Pyruvate. ATP + Pyruvate <=> ADP + Phosphoenolpyruvate (R00200, EC 2.7.1.40). Catalysed by pyruvate kinase: pykF (SOD_c20010), pykA (SOD_c26110).

## Gluconeogenesis, oxaloacetate => fructose-6P (module M00003, complete in this genome)
1. Oxaloacetate => Phosphoenolpyruvate. ATP + Oxaloacetate <=> ADP + Phosphoenolpyruvate + CO2 (R00341, EC 4.1.1.49). Catalysed by phosphoenolpyruvate carboxykinase (ATP): pckA1 (SOD_c19140), pckA (SOD_c44160).
2. Phosphoenolpyruvate <=> 2-Phospho-D-glycerate. Reaction R00658 (eno), as in step 9 of module M00001.
3. 2-Phospho-D-glycerate <=> 3-Phospho-D-glycerate. Reaction R01518 (gpmA, gpmI, gpmB), as in step 8 of module M00001.
4. 3-Phospho-D-glycerate <=> 3-Phospho-D-glyceroyl phosphate. Reaction R01512 (pgk), as in step 7 of module M00001.
5. 3-Phospho-D-glyceroyl phosphate <=> D-Glyceraldehyde 3-phosphate. Reaction R01061 (gapA, gap1), as in step 6 of module M00001.
6. D-Glyceraldehyde 3-phosphate <=> Glycerone phosphate. Reaction R01015 (tpiA), as in step 5 of module M00001.
7. Glycerone phosphate + D-Glyceraldehyde 3-phosphate <=> D-Fructose 1,6-bisphosphate. Reaction R01068 (gatY1, gatY, fbaA, fbaB), as in step 4 of module M00001.
8. D-Fructose 1,6-bisphosphate => D-Fructose 6-phosphate. D-Fructose 1,6-bisphosphate + H2O <=> D-Fructose 6-phosphate + Orthophosphate (R00762, EC 3.1.3.11). Catalysed by fructose-1,6-bisphosphatase II: glpX (SOD_c46100); fructose-1,6-bisphosphatase I: fbp (SOD_c03380).

## Pyruvate oxidation, pyruvate => acetyl-CoA (module M00307, complete in this genome)
1. Pyruvate + Thiamin diphosphate => 2-(alpha-Hydroxyethyl)thiamine diphosphate. Pyruvate + Thiamin diphosphate <=> 2-(alpha-Hydroxyethyl)thiamine diphosphate + CO2 (R00014, EC 1.2.4.1). Catalysed by pyruvate dehydrogenase E1 component: aceE (SOD_c39610).
2. 2-(alpha-Hydroxyethyl)thiamine diphosphate + Enzyme N6-(lipoyl)lysine <=> [Dihydrolipoyllysine-residue acetyltransferase] S-acetyldihydrolipoyllysine + Thiamin diphosphate (R03270, EC 1.2.4.1). Catalysed by pyruvate dehydrogenase E1 component: aceE.
3. [Dihydrolipoyllysine-residue acetyltransferase] S-acetyldihydrolipoyllysine <=> Acetyl-CoA + Enzyme N6-(dihydrolipoyl)lysine. Acetyl-CoA + Enzyme N6-(dihydrolipoyl)lysine <=> CoA + [Dihydrolipoyllysine-residue acetyltransferase] S-acetyldihydrolipoyllysine (R02569, EC 2.3.1.12). Catalysed by pyruvate dehydrogenase E2 component (dihydrolipoyllysine-residue acetyltransferase): pdhC (SOD_c30790), aceF1 (SOD_c39590).
  Alternative to steps 1-3: Pyruvate => Acetyl-CoA. Pyruvate + CoA + NAD+ <=> Acetyl-CoA + CO2 + NADH + H+ (R00209, EC 1.2.1.104). Catalysed by pyruvate dehydrogenase E1 component: aceE; dihydrolipoyl dehydrogenase: lpd1 (SOD_c30780), lpdA (SOD_c39580), lpd (SOD_c45860); pyruvate dehydrogenase E2 component (dihydrolipoyllysine-residue acetyltransferase): pdhC, aceF1. Alternatively: 2 Reduced ferredoxin + Acetyl-CoA + CO2 + 2 H+ <=> 2 Oxidized ferredoxin + Pyruvate + CoA (R01196, EC 1.2.7.1). Catalysed by pyruvate-ferredoxin/flavodoxin oxidoreductase: ydbK (SOD_c24580). Alternatively: Pyruvate + CoA + Oxidized flavodoxin <=> Acetyl-CoA + CO2 + Reduced flavodoxin (R10866, EC 1.2.8.1). Catalysed by pyruvate-ferredoxin/flavodoxin oxidoreductase: ydbK.
4. Enzyme N6-(dihydrolipoyl)lysine <=> Enzyme N6-(lipoyl)lysine. Enzyme N6-(dihydrolipoyl)lysine + NAD+ <=> Enzyme N6-(lipoyl)lysine + NADH + H+ (R07618, EC 1.8.1.4). Catalysed by dihydrolipoyl dehydrogenase: lpd1, lpdA, lpd.

## Further reactions
  alpha-D-Glucose <=> beta-D-Glucose (R01602, EC 5.1.3.3). Catalysed by aldose 1-epimerase: galM (SOD_c11650).
  beta-D-Glucose => beta-D-Glucose 6-phosphate. ATP + beta-D-Glucose <=> ADP + beta-D-Glucose 6-phosphate (R01600, EC 2.7.1.2). Catalysed by glucokinase: glk.
  alpha-D-Glucose 6-phosphate <=> beta-D-Glucose 6-phosphate (R02739, EC 5.1.3.15, 5.3.1.9). Catalysed by glucose-6-phosphate 1-epimerase: yeaD (SOD_c25700); glucose-6-phosphate isomerase: pgi.
  alpha-D-Glucose 6-phosphate <=> beta-D-Fructose 6-phosphate (R02740, EC 5.3.1.9). Catalysed by glucose-6-phosphate isomerase: pgi.
  Pyruvate <=> Phosphoenolpyruvate. ATP + Pyruvate + H2O <=> AMP + Phosphoenolpyruvate + Orthophosphate (R00199, EC 2.7.9.2). Catalysed by pyruvate, water dikinase: ppsA (SOD_c19880).
  Acetate => Acetyl-CoA. ATP + Acetate + CoA <=> AMP + Diphosphate + Acetyl-CoA (R00235, EC 6.2.1.1). Catalysed by acetyl-CoA synthetase: acs (SOD_c02630).
  Acetaldehyde <=> Acetate. Acetaldehyde + NADP+ + H2O <=> Acetate + NADPH + H+ (R00711, EC 1.2.1.-). Catalysed by aldehyde dehydrogenase: aldA (SOD_c22410).
  Ethanol <=> Acetaldehyde. Ethanol + NADP+ <=> Acetaldehyde + NADPH + H+ (R00746, EC 1.1.1.2). Catalysed by alcohol dehydrogenase (NADP+): yahK (SOD_c42500).
  Ethanol <=> Acetaldehyde. Ethanol + NAD+ <=> Acetaldehyde + NADH + H+ (R00754, EC 1.1.1.1). Catalysed by S-(hydroxymethyl)glutathione dehydrogenase / alcohol dehydrogenase: frmA (SOD_c14260); acetaldehyde dehydrogenase / alcohol dehydrogenase: adhE (SOD_c25450); alcohol dehydrogenase, propanol-preferring: adhA (SOD_c22400).
  D-Glucose 1-phosphate => alpha-D-Glucose. D-Glucose 1-phosphate + H2O <=> alpha-D-Glucose + Orthophosphate (R00947, EC 3.1.3.10). Catalysed by glucose-1-phosphatase: agp (SOD_c30490); glucose-1-phosphatase: yihX (SOD_c46780).
  D-Glucose 1-phosphate <=> alpha-D-Glucose 6-phosphate (R00959, EC 5.4.2.2). Catalysed by phosphoglucomutase: pgm (SOD_c11120).
  D-Glucose => alpha-D-Glucose 6-phosphate. Protein N(pi)-phospho-L-histidine + D-Glucose <=> Protein histidine + alpha-D-Glucose 6-phosphate (R02738, EC 2.7.1.199). Catalysed by sugar PTS system EIIA component: crr (SOD_c33690); glucose PTS system EIICB or EIICBA component: ptsG (SOD_c17420); maltose/glucose PTS system EIICB component: malX (SOD_c20930).
  Salicin => Salicin 6-phosphate. Protein N(pi)-phospho-L-histidine + Salicin <=> Protein histidine + Salicin 6-phosphate (R04394, EC 2.7.1.-). Catalysed by beta-glucoside (arbutin/salicin/cellobiose) PTS system EIICB component: ascF (SOD_c04510); sugar PTS system EIIA component: crr.
  Salicin 6-phosphate => beta-D-Glucose 6-phosphate. Salicin 6-phosphate + H2O <=> Salicyl alcohol + beta-D-Glucose 6-phosphate (R05134, EC 3.2.1.86). Catalysed by 6-phospho-beta-glucosidase: licH (SOD_c43910); 6-phospho-beta-glucosidase: arbB (SOD_c00840), ascB (SOD_c04500), gmuD1 (SOD_c07030), bglC1 (SOD_c21540), gmuD (SOD_c22710), bglA (SOD_c23480), bglC (SOD_c40640).
  Arbutin => Arbutin 6-phosphate. Protein N(pi)-phospho-L-histidine + Arbutin <=> Protein histidine + Arbutin 6-phosphate (R05132, EC 2.7.1.-). Catalysed by beta-glucoside (arbutin/salicin/cellobiose) PTS system EIICB component: ascF; sugar PTS system EIIA component: crr.
  Arbutin 6-phosphate => beta-D-Glucose 6-phosphate. Arbutin 6-phosphate + H2O <=> Hydroquinone + beta-D-Glucose 6-phosphate (R05133, EC 3.2.1.86). Catalysed by 6-phospho-beta-glucosidase: licH; 6-phospho-beta-glucosidase: arbB, ascB, gmuD1, bglC1, gmuD, bglA, bglC.
  Ethanol => Acetaldehyde. Ethanol + Ubiquinone <=> Acetaldehyde + Ubiquinol (R09479, EC 1.1.5.5). Catalysed by alcohol dehydrogenase (quinone), cytochrome c subunit: SOD_c19520.

## Modules complete in this genome
  Glycolysis, core module involving three-carbon compounds (M00002)
  Gluconeogenesis, oxaloacetate => fructose-6P (M00003)
  Glycolysis (Embden-Meyerhof pathway), glucose => pyruvate (M00001)
  Pyruvate oxidation, pyruvate => acetyl-CoA (M00307)
